PWY-8017-2 in an organism or community that the file does not name
Subsystem of filtered-Reactions.tbl (DriesClose/Validation-PaRMMoSaHN), a genome-scale metabolic model of an organism or community that the file does not name. It holds 5 reactions and 7 genes.

1. L-Tryptophan:2-oxoglutarate aminotransferase, EC 2.6.1.1, 2.6.1.57, 2.6.1.27
   2-Oxoglutarate + L-Tryptophan ⇌ L-Glutamate + Indolepyruvate  (cytosol)
   Genes: EGBHEG_00200 or EGBHEG_09735 or EGBHEG_10665

2. 5-Hydroxy-L-tryptophan:2-oxoglutarate aminotransferase, EC 2.6.1.1, 2.6.1.57, 2.6.1.27
   2-Oxoglutarate + 5-Hydroxy-L-tryptophan ⇌ L-Glutamate + 5-Hydroxyindolepyruvate  (cytosol)
   Genes: EGBHEG_00200 or EGBHEG_09735 or EGBHEG_10665

3. 3-(aryl)acrylate reductase, EC 1.3.8.15
   ETF-Reduced + (E)-Cinnamate → H+ + ETF-Oxidized + Phenylpropanoate  (cytosol)
   Genes: EGBHEG_05725 or EGBHEG_11625 or EGBHEG_14245 or EGBHEG_23550

4. 3-(aryl)acrylate reductase, EC 1.3.8.15
   ETF-Reduced + (2E)-3-(1H-indol-3-yl)prop-2-enoate → H+ + ETF-Oxidized + 3-(1H-indol-3-yl)propanoate  (cytosol)
   Genes: EGBHEG_05725 or EGBHEG_11625 or EGBHEG_14245 or EGBHEG_23550

5. 3-(aryl)acrylate reductase, EC 1.3.8.15
   ETF-Reduced + 4-Coumarate → H+ + ETF-Oxidized + Phloretate  (cytosol)
   Genes: EGBHEG_05725 or EGBHEG_11625 or EGBHEG_14245 or EGBHEG_23550

Genes: EGBHEG_00200, EGBHEG_09735, EGBHEG_10665, EGBHEG_05725, EGBHEG_11625, EGBHEG_14245, EGBHEG_23550